The Consensus Genome-Scale Metabolic Model of Yeast (hongzhonglu/digital_cell_course): Pyruvate metabolism
Organism: Saccharomyces cerevisiae S288C
11 reactions and 15 genes.

1. acetyl-CoA synthetase (r_0112), EC 6.2.1.1
   acetate + ATP + CoA → acetyl-CoA + AMP + diphosphate  (cytoplasm)
   Genes: ACS1 or ACS2
   Evidence: PMID 8910545

2. acetyl-CoA synthetase nuclear (r_0114), EC 6.2.1.1
   acetate + ATP + CoA → acetyl-CoA + AMP + diphosphate  (nucleus)
   Genes: ACS2
   Evidence: PMID 16857587

3. homocitrate synthase (r_0543), EC 2.3.3.14
   2-oxoglutarate + acetyl-CoA + H2O → CoA + H+ + homocitrate  (nucleus)
   Genes: LYS21 or LYS20
   Note: MetaNetX ID curated (PR #220)

4. aldehyde dehydrogenase (acetylaldehyde, NADP) (r_0175), EC 1.2.1.5
   acetaldehyde + H2O + NADP(+) → acetate + 2 H+ + NADPH  (mitochondrion)
   Genes: ALD5 or ALD4
   Evidence: PMID 15256563

5. L-lactaldehyde:NADP+ 1-oxidoreductase (r_0688), EC 1.1.1.-, 1.1.1.21, 1.1.1.265, 1.1.1.283
   H+ + methylglyoxal + NADPH → (S)-lactaldehyde + NADP(+)  (cytoplasm)
   Genes: GRE3 or GRE2
   Evidence: PMID 12722185

6. malic enzyme (NADP) (r_0719), EC 1.1.1.38
   (S)-malate + NADP(+) → CO2 + NADPH + pyruvate  (mitochondrion)
   Genes: MAE1
   Evidence: PMID 9603875, 15491864, 22851014

7. (R)-2-hydroxyglutarate:pyruvate oxidoreductase (r_4755), EC 1.1.99.40
   pyruvate + 2-hydroxyglutarate → (R)-lactate + 2-oxoglutarate  (mitochondrion)
   Genes: DLD2 or DLD3

8. homocitrate synthase (r_1838), EC 2.3.3.14
   2-oxoglutarate + acetyl-CoA + H2O → CoA + H+ + homocitrate  (mitochondrion)
   Genes: LYS21 or LYS20
   Note: MetaNetX ID curated (PR #220)

9. pyruvate carboxylase (r_0958), EC 6.4.1.1
   ATP + bicarbonate + pyruvate → ADP + H+ + oxaloacetate + phosphate  (cytoplasm)
   Genes: PYC2 or PYC1

10. hydroxyacylglutathione hydrolase (r_0553), EC 3.1.2.6
   (R)-S-lactoylglutathione + H2O → (R)-lactate + glutathione + H+  (cytoplasm)
   Genes: GLO2

11. lactoylglutathione lyase (r_0697), EC 4.4.1.5
   glutathione + methylglyoxal → (R)-S-lactoylglutathione  (cytoplasm)
   Genes: GLO1